EMBL GEMs Glutamicibacter arilaitensis KLBMP 5180: Inorganic Ion Transport and Metabolism
Organism: Glutamicibacter arilaitensis KLBMP 5180
18 reactions and 11 genes.
The model file names no subsystems; reactions are grouped by the subsystem or pathway that their identifiers have in BiGG, VMH, KEGG or MetaCyc, so a group may be only a fragment of its pathway.

1. Cobalt (Co+2) transport out via proton antiport (periplasm) (COBALT2t3pp)
   Co2+ [cytosol] + H+ [periplasm] -> H+ [cytosol] + Co2+ [periplasm]
   Genes: WP_060700734.1

2. FMNH2-dependent monooxygenase (methanesulfonate) (FDMO2), EC 1.14.14.5
   Reduced FMN + Methanesulfonate + O2 -> Formaldehyde + FMN + H+ + H2O + Sulfite  (cytosol)
   Genes: WP_060700430.1 or WP_060700442.1

3. Ferroxidase (FEROpp), EC 1.16.3.1
   4 Fe2+ + 4 H+ + O2 -> 4 Fe3+ + 2 H2O  (periplasm)

4. Potassium transport in via proton symport (periplasm) (Kt2pp)
   H+ [periplasm] + Potassium [periplasm] -> H+ [cytosol] + Potassium [cytosol]
   Genes: WP_060701929.1

5. Magnesium (Mg+2) ABC transporter (ubtake, periplasm) (MG2uabcpp), EC 3.6.3.2
   ATP [cytosol] + H2O [cytosol] + Magnesium [periplasm] -> ADP [cytosol] + H+ [cytosol] + Magnesium [cytosol] + Phosphate [cytosol]
   Genes: WP_060702453.1

6. Manganese (Mn+2) transport out via proton antiport (periplasm) (MN2t3pp)
   Mn2+ [cytosol] + H+ [periplasm] -> H+ [cytosol] + Mn2+ [periplasm]
   Genes: WP_060700734.1

7. Nitrious oxide transport (diffusion) (N2Otpp)
   Nitrous oxide [periplasm] <-> Nitrous oxide [cytosol]
   Genes: none (spontaneous)

8. Sodium proton antiporter (H:NA is 2) (periplasm) (NAt3_2pp)
   Sodium [cytosol] + 2 H+ [periplasm] -> 2 H+ [cytosol] + Sodium [periplasm]
   Genes: WP_098945538.1

9. Ammonia reversible transport (periplasm) (NH4tpp)
   Ammonium [periplasm] <-> Ammonium [cytosol]
   Genes: none (spontaneous)

10. Nitrate transport in via nitrite antiport (periplasm) (NO3t7pp)
   Nitrite [cytosol] + Nitrate [periplasm] -> Nitrate [cytosol] + Nitrite [periplasm]
   Genes: WP_098945518.1

11. O2 transport via diffusion (periplasm) (O2tpp)
   O2 [periplasm] <-> O2 [cytosol]
   Genes: none (spontaneous)

12. Salmochelin S4 Fe III transport via ABC system periplasm (SALCHS4FEabcpp)
   ATP [cytosol] + H2O [cytosol] + Salmochelin-S4-Fe-III [periplasm] -> ADP [cytosol] + H+ [cytosol] + Phosphate [cytosol] + Salmochelin-S4-Fe-III [cytosol]
   Genes: WP_060702467.1 and WP_060702825.1 and WP_084793312.1 and WP_098945500.1

13. Salmochelin S4 Fe III reduction Fe III unloading (SALCHS4FER1)
   Flavin adenine dinucleotide reduced + 2 Salmochelin-S4-Fe-III -> Flavin adenine dinucleotide oxidized + 2 Fe2+ + 2 H+ + 2 Salmochelin-S4  (cytosol)

14. Salmochelin S4 transport secretion periplasm (SALCHS4tex)
   H+ [periplasm] + Salmochelin-S4 [periplasm] -> H+ [cytosol] + Salmochelin-S4 [extracellular space]

15. Nickle (Ni+2) transport out via proton antiport (periplasm) (NI2t3pp)
   Nickel [cytosol] + H+ [periplasm] -> H+ [cytosol] + Nickel [periplasm]
   Genes: WP_060700734.1

16. Nickel (+2) transport in via permease (no H+) (NI2tpp)
   Nickel [periplasm] -> Nickel [cytosol]

17. Zinc (Zn+2) transport out via proton antiport (periplasm) (ZN2t3pp)
   Zinc [cytosol] + H+ [periplasm] -> H+ [cytosol] + Zinc [periplasm]
   Genes: WP_060700734.1

18. Zinc transport in via permease (no H+) (ZN2tpp)
   Zinc [periplasm] -> Zinc [cytosol]